Cardiolipin Biosynthesis CL(13:0/15:0/17:0/i-20:0) (SMP0303932)

Organism: Mus musculus
Category: Metabolite Pathway / Metabolic

Summary:
Cardiolipin (CL) is an important component of the inner mitochondrial membrane where it constitutes about 20% of the total lipid composition. It is essential for the optimal function of numerous enzymes that are involved in mitochondrial energy metabolism (Wikipedia). Cardiolipin biosynthesis occurs mainly in the mitochondria, but there also exists an alternative synthesis route for CDP-diacylglycerol that takes place in the endoplasmic reticulum. This second route may supplement this pathway. All membrane-localized enzymes are coloured dark green in the image. First, dihydroxyacetone phosphate (or glycerone phosphate) from glycolysis is used by the cytosolic enzyme glycerol-3-phosphate dehydrogenase [NAD(+)] to synthesize sn-glycerol 3-phosphate. Second, the mitochondrial outer membrane enzyme glycerol-3-phosphate acyltransferase esterifies an acyl-group to the sn-1 position of sn-glycerol 3-phosphate to form 1-acyl-sn-glycerol 3-phosphate (lysophosphatidic acid or LPA). Third, the enzyme 1-acyl-sn-glycerol-3-phosphate acyltransferase converts LPA into phosphatidic acid (PA or 1,2-diacyl-sn-glycerol 3-phosphate) by esterifying an acyl-group to the sn-2 position of the glycerol backbone. PA is then transferred to the inner mitochondrial membrane to continue cardiolipin synthesis. Fourth, magnesium-dependent phosphatidate cytidylyltransferase catalyzes the conversion of PA into CDP-diacylglycerol. Fifth, CDP-diacylglycerol--glycerol-3-phosphate 3-phosphatidyltransferase synthesizes phosphatidylglycerophosphate (PGP). Sixth, phosphatidylglycerophosphatase and protein-tyrosine phosphatase dephosphorylates PGP to form phosphatidylglycerol (PG). Last, cardiolipin synthase catalyzes the synthesis of cardiolipin by transferring a phosphatidyl group from a second CDP-diacylglycerol to PG. It requires a divalent metal cation cofactor.

References:
PMID 3027100, PMID 3755721, PMID 3015943, PMID 1721057, PMID 16682971, PMID 16141072